One subsystem of AGORA2 Arcobacter butzleri 7h1h, a genome-scale metabolic model of Arcobacter butzleri 7h1h, version 2.01: 149 reactions.

1. meso-2,6-Diaminoheptanedioate diffusion extracellular to periplasm
   meso-2,6-Diaminoheptanedioate [extracellular space] <-> meso-2,6-Diaminoheptanedioate [periplasm]

2. M-diaminopimelic acid ABC transport, periplasmatic
   meso-2,6-Diaminoheptanedioate [periplasm] + ATP [cytosol] + Water [cytosol] -> meso-2,6-Diaminoheptanedioate [cytosol] + ADP [cytosol] + proton [cytosol] + hydrogenphosphate [cytosol]

3. 7-Aminoclonazepam diffusion extracellular to periplasm
   7-Aminoclonazepam [extracellular space] <-> 7-Aminoclonazepam [periplasm]

4. 7-Aminoclonazepam transport, reversible, hypothetical reaction, periplasmatic
   7-Aminoclonazepam [periplasm] <-> 7-Aminoclonazepam [cytosol]

5. acetate diffusion extracellular to periplasm
   Acetate [extracellular space] <-> Acetate [periplasm]

6. acetate transporter, periplasmatic
   Acetate [periplasm] <-> Acetate [cytosol]

7. 7-Amino Nitrozepam diffusion extracellular to periplasm
   7-Amino Nitrozepam [extracellular space] <-> 7-Amino Nitrozepam [periplasm]

8. 7-Amino Nitrozepam transport, reversible, hypothetical reaction, periplasmatic
   7-Amino Nitrozepam [periplasm] <-> 7-Amino Nitrozepam [cytosol]

9. L-arginine diffusion extracellular to periplasm
   L-arginine [extracellular space] <-> L-arginine [periplasm]

10. Y+Lat2 Utilized Transport, periplasmatic
   L-arginine [periplasm] + Ornithine [cytosol] <-> L-arginine [cytosol] + Ornithine [periplasm]

11. Ornithine diffusion extracellular to periplasm
   Ornithine [extracellular space] <-> Ornithine [periplasm]

12. arsenite diffusion extracellular to periplasm
   arsenite [extracellular space] <-> arsenite [periplasm]

13. arsenite transport via diffusion, periplasmatic
   arsenite [periplasm] <-> arsenite [cytosol]

14. arsenate diffusion extracellular to periplasm
   arsenate [extracellular space] <-> arsenate [periplasm]

15. Arsenate transport via permease, periplasmatic
   arsenate [periplasm] <-> arsenate [cytosol]

16. butanesulfonate diffusion extracellular to periplasm
   butanesulfonate [extracellular space] <-> butanesulfonate [periplasm]

17. butanesulfonate transport via ABC system, periplasmatic
   ATP [cytosol] + butanesulfonate [periplasm] + Water [cytosol] -> ADP [cytosol] + butanesulfonate [cytosol] + proton [cytosol] + hydrogenphosphate [cytosol]

18. Benzamide transport via proton symport, periplasm
   Benzamide [periplasm] + proton [periplasm] <-> Benzamide [cytosol] + proton [cytosol]

19. beta-glucuronidase reaction product export Benzoate, periplasmatic
   benzoate [cytosol] -> benzoate [periplasm]

20. benzoate diffusion extracellular to periplasm
   benzoate [extracellular space] <-> benzoate [periplasm]

21. chenodeoxycholate diffusion extracellular to periplasm
   chenodeoxycholate [extracellular space] <-> chenodeoxycholate [periplasm]

22. calcium(2+) diffusion extracellular to periplasm, EC 3.6.3.8
   calcium(2+) [extracellular space] <-> calcium(2+) [periplasm]

23. Calcium transport via proton antiport, irreversible, periplasmatic
   calcium(2+) [periplasm] + proton [cytosol] -> calcium(2+) [cytosol] + proton [periplasm]

24. cadmium transport out via ABC system, periplasmatic
   ATP [cytosol] + Cadmium [cytosol] + Water [cytosol] -> ADP [cytosol] + Cadmium [periplasm] + proton [cytosol] + hydrogenphosphate [cytosol]

25. cadmium transport out via antiport, reversible, periplasmatic
   Cadmium [cytosol] + proton [periplasm] + potassium [periplasm] <-> Cadmium [periplasm] + proton [cytosol] + potassium [cytosol]

26. Cadmium diffusion extracellular to periplasm
   Cadmium [extracellular space] <-> Cadmium [periplasm]

27. potassium transport via uniport reversible (facilitated diffusion), periplasmatic
   potassium [periplasm] <-> potassium [cytosol]

28. potassium proton antiporter irreversible, periplasmatic
   proton [periplasm] + potassium [cytosol] -> proton [cytosol] + potassium [periplasm]

29. potassium diffusion extracellular to periplasm
   potassium [extracellular space] <-> potassium [periplasm]

30. ZN2t4, periplasmatic
   proton [periplasm] + potassium [periplasm] + Zinc [cytosol] <-> proton [cytosol] + potassium [cytosol] + Zinc [periplasm]

31. Zinc diffusion extracellular to periplasm
   Zinc [extracellular space] <-> Zinc [periplasm]

32. zinc transport via ABC system, periplasmatic, EC 3.6.3.5
   ATP [cytosol] + Water [cytosol] + Zinc [periplasm] -> ADP [cytosol] + proton [cytosol] + hydrogenphosphate [cytosol] + Zinc [cytosol]

33. L-cysteinylglycine diffusion extracellular to periplasm
   L-cysteinylglycine [extracellular space] <-> L-cysteinylglycine [periplasm]

34. Cys-Gly Transport in via Proton Symport, periplasmatic
   L-cysteinylglycine [periplasm] + 2 proton [periplasm] -> L-cysteinylglycine [cytosol] + 2 proton [cytosol]

35. Chloramphenicol diffusion extracellular to periplasm
   Chloramphenicol [extracellular space] <-> Chloramphenicol [periplasm]

36. Chloramphenicol transport, reversible, hypothetical reaction, periplasmatic
   Chloramphenicol [periplasm] <-> Chloramphenicol [cytosol]

37. Cholate diffusion extracellular to periplasm
   Cholate [extracellular space] <-> Cholate [periplasm]

38. Choline diffusion extracellular to periplasm
   Choline [extracellular space] <-> Choline [periplasm]

39. choline transport via proton symport, reversible, periplasmatic
   Choline [periplasm] + proton [periplasm] <-> Choline [cytosol] + proton [cytosol]

40. Citrate diffusion extracellular to periplasm
   Citrate [extracellular space] <-> Citrate [periplasm]

41. Citrate transport via succinate antiport, periplasmatic
   Citrate [periplasm] + Succinate [cytosol] <-> Citrate [cytosol] + Succinate [periplasm]

42. succinate transport via proton symport, periplasmatic
   proton [periplasm] + Succinate [periplasm] <-> proton [cytosol] + Succinate [cytosol]

43. Succinate diffusion extracellular to periplasm
   Succinate [extracellular space] <-> Succinate [periplasm]

44. Chloride diffusion extracellular to periplasm
   Chloride [extracellular space] <-> Chloride [periplasm]

45. Major Facilitator(MFS) TCDB:2.A.1.14.6, periplasmatic
   Chloride [periplasm] <-> Chloride [cytosol]

46. carbon dioxide diffusion extracellular to periplasm
   Carbon dioxide [extracellular space] <-> Carbon dioxide [periplasm]

47. CO2 Transporter via Diffusion, periplasmatic
   Carbon dioxide [periplasm] <-> Carbon dioxide [cytosol]

48. Co2+ diffusion extracellular to periplasm
   Co2+ [extracellular space] <-> Co2+ [periplasm]

49. cobalt transport in/out via permease (no H+), periplasmatic
   Co2+ [cytosol] <-> Co2+ [periplasm]

50. Cu2+ diffusion extracellular to periplasm
   Cu2+ [extracellular space] <-> Cu2+ [periplasm]

51. Copper transport via ABC system, periplasmatic
   ATP [cytosol] + Cu2+ [periplasm] + Water [cytosol] -> ADP [cytosol] + Cu2+ [cytosol] + proton [cytosol] + hydrogenphosphate [cytosol]

52. Copper export via ATPase, periplasmatic
   ATP [cytosol] + Cu2+ [cytosol] + Water [cytosol] -> ADP [cytosol] + Cu2+ [periplasm] + proton [cytosol] + hydrogenphosphate [cytosol]

53. Clonazepam diffusion extracellular to periplasm
   Clonazepam [extracellular space] <-> Clonazepam [periplasm]

54. Clonazepam transport, reversible, hypothetical reaction, periplasmatic
   Clonazepam [periplasm] <-> Clonazepam [cytosol]

55. deoxycholic acid diffusion extracellular to periplasm
   deoxycholic acid [extracellular space] <-> deoxycholic acid [periplasm]

56. glycochenodeoxycholate diffusion extracellular to periplasm
   glycochenodeoxycholate [extracellular space] <-> glycochenodeoxycholate [periplasm]

57. ethanesulfonate diffusion extracellular to periplasm
   ethanesulfonate [extracellular space] <-> ethanesulfonate [periplasm]

58. ethanesulfonate transport via ABC system, periplasmatic
   ATP [cytosol] + ethanesulfonate [periplasm] + Water [cytosol] -> ADP [cytosol] + ethanesulfonate [cytosol] + proton [cytosol] + hydrogenphosphate [cytosol]

59. Fe2+ diffusion extracellular to periplasm
   Fe2+ [extracellular space] <-> Fe2+ [periplasm]

60. iron (II) transport via ABC system, periplasmatic
   ATP [cytosol] + Fe2+ [periplasm] + Water [cytosol] -> ADP [cytosol] + Fe2+ [cytosol] + proton [cytosol] + hydrogenphosphate [cytosol]

61. Fe3+ diffusion extracellular to periplasm
   Fe3+ [extracellular space] <-> Fe3+ [periplasm]

62. iron (III) transport via ABC system, periplasmatic, EC 3.6.3.30
   ATP [cytosol] + Fe3+ [periplasm] + Water [cytosol] -> ADP [cytosol] + Fe3+ [cytosol] + proton [cytosol] + hydrogenphosphate [cytosol]

63. Fumarate diffusion extracellular to periplasm
   Fumarate [extracellular space] <-> Fumarate [periplasm]

64. fumarate reversible transport via symport, periplasmatic
   Fumarate [periplasm] + proton [periplasm] <-> Fumarate [cytosol] + proton [cytosol]

65. glycolaldehyde diffusion extracellular to periplasm
   glycolaldehyde [extracellular space] <-> glycolaldehyde [periplasm]

66. Glycoaldehydye reversible transport, periplasmatic
   glycolaldehyde [periplasm] <-> glycolaldehyde [cytosol]

67. Glycocholate diffusion extracellular to periplasm
   glycocholate [extracellular space] <-> glycocholate [periplasm]

68. L-glutamate diffusion extracellular to periplasm
   L-glutamate [extracellular space] <-> L-glutamate [periplasm]

69. Na+/glutamate symport (reversible), periplasmatic
   L-glutamate [periplasm] + Sodium [periplasm] <-> L-glutamate [cytosol] + Sodium [cytosol]

70. Glycine diffusion extracellular to periplasm
   Glycine [extracellular space] <-> Glycine [periplasm]

71. Water diffusion extracellular to periplasm
   Water [extracellular space] <-> Water [periplasm]

72. H2O Transport via Diffusion, periplasmatic
   Water [periplasm] <-> Water [cytosol]

73. hexanesulfonate diffusion extracellular to periplasm
   hexanesulfonate [extracellular space] <-> hexanesulfonate [periplasm]

74. hexanesulfonate transport via ABC system, periplasmatic
   ATP [cytosol] + Water [cytosol] + hexanesulfonate [periplasm] -> ADP [cytosol] + proton [cytosol] + hexanesulfonate [cytosol] + hydrogenphosphate [cytosol]

75. Mercury (Hg+2) ABC transporter, periplasmatic
   ATP [cytosol] + Water [cytosol] + Hg2+ [cytosol] -> ADP [cytosol] + proton [cytosol] + Hg2+ [periplasm] + hydrogenphosphate [cytosol]

76. Hg2+ diffusion extracellular to periplasm
   Hg2+ [extracellular space] <-> Hg2+ [periplasm]

77. proton diffusion extracellular to periplasm
   proton [extracellular space] <-> proton [periplasm]

78. L-isoleucine diffusion extracellular to periplasm
   L-isoleucine [extracellular space] <-> L-isoleucine [periplasm]

79. L-isoleucine reversible transport via proton symport, periplasmatic
   proton [periplasm] + L-isoleucine [periplasm] <-> proton [cytosol] + L-isoleucine [cytosol]

80. Isethionic acid diffusion extracellular to periplasm
   Isethionic acid [extracellular space] <-> Isethionic acid [periplasm]

81. isethionate transport via ABC system, periplasmatic
   ATP [cytosol] + Water [cytosol] + Isethionic acid [periplasm] -> ADP [cytosol] + proton [cytosol] + Isethionic acid [cytosol] + hydrogenphosphate [cytosol]

82. L-lactate diffusion extracellular to periplasm
   L-lactate [extracellular space] <-> L-lactate [periplasm]

83. L-Lactate Reversible Transport via Proton Symport, periplasmatic
   proton [periplasm] + L-lactate [periplasm] <-> proton [cytosol] + L-lactate [cytosol]

84. L-cysteate(1-) diffusion extracellular to periplasm
   L-cysteate(1-) [extracellular space] <-> L-cysteate(1-) [periplasm]

85. L-cysteate transport via ABC system, periplasmatic
   L-cysteate(1-) [periplasm] + ATP [cytosol] + Water [cytosol] -> L-cysteate(1-) [cytosol] + ADP [cytosol] + proton [cytosol] + hydrogenphosphate [cytosol]

86. L-leucine diffusion extracellular to periplasm
   L-leucine [extracellular space] <-> L-leucine [periplasm]

87. L-leucine reversible transport via proton symport, periplasmatic
   proton [periplasm] + L-leucine [periplasm] <-> proton [cytosol] + L-leucine [cytosol]

88. Glycodeoxycholic Acid diffusion extracellular to periplasm
   Glycodeoxycholic Acid [extracellular space] <-> Glycodeoxycholic Acid [periplasm]

89. magnesium diffusion extracellular to periplasm
   magnesium [extracellular space] <-> magnesium [periplasm]

90. magnesium transport via ABC system, periplasmatic
   ATP [cytosol] + Water [cytosol] + magnesium [periplasm] -> ADP [cytosol] + proton [cytosol] + magnesium [cytosol] + hydrogenphosphate [cytosol]

91. magnesium transport in/out via permease (no H+), periplasmatic
   magnesium [cytosol] <-> magnesium [periplasm]

92. Mn2+ diffusion extracellular to periplasm
   Mn2+ [extracellular space] <-> Mn2+ [periplasm]

93. manganese transport in via proton symport, periplasmatic
   proton [periplasm] + Mn2+ [periplasm] -> proton [cytosol] + Mn2+ [cytosol]

94. 3-(n-Morpholino)Propanesulfonic Acid diffusion extracellular to periplasm
   3-(n-Morpholino)Propanesulfonic Acid [extracellular space] <-> 3-(n-Morpholino)Propanesulfonic Acid [periplasm]

95. MOPS transport via ABC system, periplasmatic
   ATP [cytosol] + Water [cytosol] + 3-(n-Morpholino)Propanesulfonic Acid [periplasm] -> ADP [cytosol] + proton [cytosol] + 3-(n-Morpholino)Propanesulfonic Acid [cytosol] + hydrogenphosphate [cytosol]

96. Menaquinone 7 diffusion extracellular to periplasm
   Menaquinone 7 [extracellular space] <-> Menaquinone 7 [periplasm]

97. Menaquinone secretion (menaquinone 7), periplasmatic
   Menaquinone 7 [periplasm] -> Menaquinone 7 [cytosol]

98. methanesulfonate diffusion extracellular to periplasm
   methanesulfonate [extracellular space] <-> methanesulfonate [periplasm]

99. methanesulfonate transport via ABC system (periplasm), periplasmatic
   ATP [cytosol] + Water [cytosol] + methanesulfonate [periplasm] -> ADP [cytosol] + proton [cytosol] + methanesulfonate [cytosol] + hydrogenphosphate [cytosol]

100. Nitrous oxide diffusion extracellular to periplasm
   Nitrous oxide [extracellular space] <-> Nitrous oxide [periplasm]

101. Sodium diffusion extracellular to periplasm
   Sodium [extracellular space] <-> Sodium [periplasm]

102. Sodium Proton Antiporter (H:Na Is 1:1), periplasmatic
   proton [periplasm] + Sodium [cytosol] <-> proton [cytosol] + Sodium [periplasm]

103. Nitrosochloramphenicol diffusion extracellular to periplasm
   Nitrosochloramphenicol [extracellular space] <-> Nitrosochloramphenicol [periplasm]

104. Nitrosochloramphenicol transport, reversible, hypothetical reaction, periplasmatic
   Nitrosochloramphenicol [periplasm] <-> Nitrosochloramphenicol [cytosol]

105. Transport of Ammonium ion, periplasmatic
   Ammonium [periplasm] <-> Ammonium [cytosol]

106. Ammonium diffusion extracellular to periplasm
   Ammonium [extracellular space] <-> Ammonium [periplasm]

107. Nitrate diffusion extracellular to periplasm
   Nitrate [extracellular space] <-> Nitrate [periplasm]

108. nitrate transport via ABC system, periplasmatic, EC 3.6.3.26
   ATP [cytosol] + Water [cytosol] + Nitrate [periplasm] -> ADP [cytosol] + proton [cytosol] + Nitrate [cytosol] + hydrogenphosphate [cytosol]

109. Nitric oxide diffusion extracellular to periplasm
   Nitric oxide [extracellular space] <-> Nitric oxide [periplasm]

110. Nitrazepam, Benzalin, Neozepam diffusion extracellular to periplasm
   Nitrazepam, Benzalin, Neozepam [extracellular space] <-> Nitrazepam, Benzalin, Neozepam [periplasm]

111. Nitrazepam transport, reversible, hypothetical reaction, periplasmatic
   Nitrazepam, Benzalin, Neozepam [periplasm] <-> Nitrazepam, Benzalin, Neozepam [cytosol]

112. O2 transport in via diffusion, periplasmatic
   O2 [periplasm] -> O2 [cytosol]

113. O2 diffusion extracellular to periplasm
   O2 [extracellular space] <-> O2 [periplasm]

114. octadecanoate (n-C18:0) diffusion extracellular to periplasm
   octadecanoate (n-C18:0) [extracellular space] <-> octadecanoate (n-C18:0) [periplasm]

115. Octadecanoate transport via proton symport, periplasmatic
   proton [periplasm] + octadecanoate (n-C18:0) [periplasm] -> proton [cytosol] + octadecanoate (n-C18:0) [cytosol]

116. Lead diffusion extracellular to periplasm
   Lead [extracellular space] <-> Lead [periplasm]

117. Lead (Pb+2) ABC transporter, periplasmatic
   ATP [cytosol] + Water [cytosol] + Lead [cytosol] -> ADP [cytosol] + proton [cytosol] + Lead [periplasm] + hydrogenphosphate [cytosol]

118. Protoheme diffusion extracellular to periplasm
   Protoheme [extracellular space] <-> Protoheme [periplasm]

119. Heme transport via ABC system, periplasmatic
   ATP [cytosol] + Water [cytosol] + Protoheme [periplasm] -> ADP [cytosol] + proton [cytosol] + Protoheme [cytosol] + hydrogenphosphate [cytosol]

120. phosphate transport via ABC system, periplasmatic
   ATP [cytosol] + Water [cytosol] + hydrogenphosphate [periplasm] -> ADP [cytosol] + proton [cytosol] + 2 hydrogenphosphate [cytosol]

121. PIt6b irreversible, periplasmatic
   proton [periplasm] + hydrogenphosphate [periplasm] -> proton [cytosol] + hydrogenphosphate [cytosol]

122. PIt7ir, periplasmatic
   3 Sodium [periplasm] + hydrogenphosphate [periplasm] -> 3 Sodium [cytosol] + hydrogenphosphate [cytosol]

123. hydrogenphosphate diffusion extracellular to periplasm
   hydrogenphosphate [extracellular space] <-> hydrogenphosphate [periplasm]

124. Diphosphate export via proton symport, periplasmatic
   proton [cytosol] + Diphosphate [cytosol] -> proton [periplasm] + Diphosphate [periplasm]

125. Diphosphate diffusion extracellular to periplasm
   Diphosphate [extracellular space] <-> Diphosphate [periplasm]

126. Putrescine diffusion extracellular to periplasm
   Putrescine [extracellular space] <-> Putrescine [periplasm]

127. Putrescine-ABC transport, periplasmatic, EC 3.6.3.31
   ATP [cytosol] + Water [cytosol] + Putrescine [periplasm] -> ADP [cytosol] + proton [cytosol] + hydrogenphosphate [cytosol] + Putrescine [cytosol]

128. Riboflavin diffusion extracellular to periplasm
   Riboflavin [extracellular space] <-> Riboflavin [periplasm]

129. riboflavin transport in via proton symport reversible, periplasmatic
   proton [periplasm] + Riboflavin [periplasm] <-> proton [cytosol] + Riboflavin [cytosol]

130. L-serine diffusion extracellular to periplasm
   L-serine [extracellular space] <-> L-serine [periplasm]

131. L-serine reversible transport via proton symport, periplasmatic
   proton [periplasm] + L-serine [periplasm] <-> proton [cytosol] + L-serine [cytosol]

132. sulfate diffusion extracellular to periplasm
   sulfate [extracellular space] <-> sulfate [periplasm]

133. sulfate transport in via proton symport, periplasmatic
   proton [periplasm] + sulfate [periplasm] <-> proton [cytosol] + sulfate [cytosol]

134. sulfate transport via ABC system, periplasmatic, EC 3.6.3.25
   ATP [cytosol] + Water [cytosol] + sulfate [periplasm] -> ADP [cytosol] + proton [cytosol] + hydrogenphosphate [cytosol] + sulfate [cytosol]

135. Spermidine diffusion extracellular to periplasm
   Spermidine [extracellular space] <-> Spermidine [periplasm]

136. spermidine transport via ABC system, periplasmatic, EC 3.6.3.31
   ATP [cytosol] + Water [cytosol] + Spermidine [periplasm] -> ADP [cytosol] + proton [cytosol] + hydrogenphosphate [cytosol] + Spermidine [cytosol]

137. sulfoacetate diffusion extracellular to periplasm
   sulfoacetate [extracellular space] <-> sulfoacetate [periplasm]

138. sulfoacetate transport via ABC system, periplasmatic
   ATP [cytosol] + Water [cytosol] + sulfoacetate [periplasm] -> ADP [cytosol] + proton [cytosol] + hydrogenphosphate [cytosol] + sulfoacetate [cytosol]

139. Taurine diffusion extracellular to periplasm
   Taurine [extracellular space] <-> Taurine [periplasm]

140. taurine transport via ABC system, periplasmatic, EC 3.6.3.36
   ATP [cytosol] + Water [cytosol] + Taurine [periplasm] -> ADP [cytosol] + proton [cytosol] + hydrogenphosphate [cytosol] + Taurine [cytosol]

141. Taurocholate diffusion extracellular to periplasm
   taurocholate [extracellular space] <-> taurocholate [periplasm]

142. taurochenodeoxycholate diffusion extracellular to periplasm
   taurochenodeoxycholate [extracellular space] <-> taurochenodeoxycholate [periplasm]

143. Taurodeoxycholic acid diffusion extracellular to periplasm
   Taurodeoxycholic acid [extracellular space] <-> Taurodeoxycholic acid [periplasm]

144. thiosulfate(2-) diffusion extracellular to periplasm
   thiosulfate(2-) [extracellular space] <-> thiosulfate(2-) [periplasm]

145. thiosulfate transport via ABC system, periplasmatic, EC 3.6.3.25
   ATP [cytosol] + Water [cytosol] + thiosulfate(2-) [periplasm] -> ADP [cytosol] + proton [cytosol] + hydrogenphosphate [cytosol] + thiosulfate(2-) [cytosol]

146. tetradecanoate (n-C14:0) diffusion extracellular to periplasm
   tetradecanoate (n-C14:0) [extracellular space] <-> tetradecanoate (n-C14:0) [periplasm]

147. Tetradecanoate transport via proton symport, periplasmatic
   proton [periplasm] + tetradecanoate (n-C14:0) [periplasm] -> proton [cytosol] + tetradecanoate (n-C14:0) [cytosol]

148. L-valine diffusion extracellular to periplasm
   L-valine [extracellular space] <-> L-valine [periplasm]

149. L-valine reversible transport via proton symport, periplasmatic
   proton [periplasm] + L-valine [periplasm] <-> proton [cytosol] + L-valine [cytosol]

Subsystem: Transport, periplasmatic